Ribosome - Faecalibacterium duncaniae JCM 31915
KEGG pathway fdu03010
Organism: Faecalibacterium duncaniae JCM 31915 (Prokaryotes > Bacteria > Clostridia > Faecalibacterium)
Genes are placed on KEGG's reference pathway by orthology. The organism may not use every step.
Class: Genetic Information Processing > Translation

## Genes
GXM22_07160: 30S ribosomal protein S1 [K02945]
rpsB (GXM22_07375): 30S ribosomal protein S2 [K02967]
rpsC (GXM22_13445): 30S ribosomal protein S3 [K02982]
rpsD (GXM22_13340): 30S ribosomal protein S4 [K02986]
rpsE (GXM22_13390): 30S ribosomal protein S5 [K02988]
GXM22_08265: 30S ribosomal protein S6 [K02990]
rpsG (GXM22_10050): 30S ribosomal protein S7 [K02992]
rpsH (GXM22_13405): 30S ribosomal protein S8 [K02994]
rpsI (GXM22_01645): 30S ribosomal protein S9 [K02996]
rpsJ (GXM22_13480): 30S ribosomal protein S10 [K02946]
rpsK (GXM22_13345): 30S ribosomal protein S11 [K02948]
rpsL (GXM22_10055): 30S ribosomal protein S12 [K02950]
rpsM (GXM22_13350): 30S ribosomal protein S13 [K02952]
GXM22_13410: type Z 30S ribosomal protein S14 [K02954]
rpsO (GXM22_04470): 30S ribosomal protein S15 [K02956]
rpsP (GXM22_11925): 30S ribosomal protein S16 [K02959]
rpsQ (GXM22_13430): 30S ribosomal protein S17 [K02961]
rpsR (GXM22_08275): 30S ribosomal protein S18 [K02963]
rpsS (GXM22_13455): 30S ribosomal protein S19 [K02965]
rpsT (GXM22_02100): 30S ribosomal protein S20 [K02968]
GXM22_03815: 30S ribosomal protein S21 [K02970]
rplA (GXM22_11000): 50S ribosomal protein L1 [K02863]
rplB (GXM22_13460): 50S ribosomal protein L2 [K02886]
rplC (GXM22_13475): 50S ribosomal protein L3 [K02906]
rplD (GXM22_13470): 50S ribosomal protein L4 [K02926]
rplE (GXM22_13415): 50S ribosomal protein L5 [K02931]
rplF (GXM22_13400): 50S ribosomal protein L6 [K02933]
rplL (GXM22_10990): 50S ribosomal protein L7/L12 [K02935]
rplI (GXM22_09455): 50S ribosomal protein L9 [K02939]
GXM22_10995: 50S ribosomal protein L10 [K02864]
rplK (GXM22_11005): 50S ribosomal protein L11 [K02867]
rplM (GXM22_01640): 50S ribosomal protein L13 [K02871]
rplN (GXM22_13425): 50S ribosomal protein L14 [K02874]
rplO (GXM22_13380): 50S ribosomal protein L15 [K02876]
rplP (GXM22_13440): 50S ribosomal protein L16 [K02878]
rplQ (GXM22_13330): 50S ribosomal protein L17 [K02879]
rplR (GXM22_13395): 50S ribosomal protein L18 [K02881]
rplS (GXM22_07860): 50S ribosomal protein L19 [K02884]
rplT (GXM22_03735): 50S ribosomal protein L20 [K02887]
rplU (GXM22_06095): 50S ribosomal protein L21 [K02888]
rplV (GXM22_13450): 50S ribosomal protein L22 [K02890]
rplW (GXM22_13465): 50S ribosomal protein L23 [K02892]
GXM22_13420: 50S ribosomal protein L24 [K02895]
rpmA (GXM22_06100): 50S ribosomal protein L27 [K02899]
rpmB (GXM22_06850): 50S ribosomal protein L28 [K02902]
rpmC (GXM22_13435): 50S ribosomal protein L29 [K02904]
rpmD (GXM22_13385): 50S ribosomal protein L30 [K02907]
rpmE (GXM22_07255): 50S ribosomal protein L31 [K02909]
rpmF (GXM22_03955): 50S ribosomal protein L32 [K02911]
rpmG (GXM22_11020): 50S ribosomal protein L33 [K02913]
rpmH (GXM22_14995): 50S ribosomal protein L34 [K02914]
rpmI (GXM22_03730): 50S ribosomal protein L35 [K02916]
rpmJ (GXM22_13355): 50S ribosomal protein L36 [K02919]
